Valine, leucine, and isoleucine metabolism in Enterococcus mundtii QU 25 QU25
Subsystem of EMBL GEMs Enterococcus mundtii QU 25 QU25, a genome-scale metabolic model of Enterococcus mundtii QU 25 QU25. It holds 6 reactions and 1 gene.
The model file names no subsystems; reactions are grouped by the subsystem or pathway that their identifiers have in BiGG, VMH, KEGG or MetaCyc, so a group may be only a fragment of its pathway.

- H+ + 2 Pyruvate → (S)-2-Acetolactate + CO2 in the cytosol. Acetolactate synthase (EC 2.2.1.6), no gene assigned.
- H2O + Nicotinamide adenine dinucleotide + L-Valine ⇌ 3-Methyl-2-oxobutanoate + H+ + Nicotinamide adenine dinucleotide - reduced + Ammonium in the cytosol. Valine dehydrogenase (EC 1.4.1.23, 1.4.1.9), no gene assigned.
- 2-Oxoglutarate + L-Valine ⇌ 3-Methyl-2-oxobutanoate + L-Glutamate in the cytosol. Valine transaminase (EC 2.6.1.6), encoded by WP_023519568.1.
- 2-Oxoglutarate + L-Isoleucine ⇌ (S)-3-Methyl-2-oxopentanoate + L-Glutamate in the cytosol. Isoleucine transaminase (EC 2.6.1.42), encoded by WP_023519568.1.
- 2-Oxoglutarate + L-Leucine ⇌ 4-Methyl-2-oxopentanoate + L-Glutamate in the cytosol. Leucine transaminase (EC 2.6.1.67), encoded by WP_023519568.1.
- 4-Methyl-2-oxopentanoate + L-Glutamate → 2-Oxoglutarate + L-Leucine in the cytosol. Leucine transaminase (irreversible) (EC 2.6.1.67), no gene assigned.